AGORA2 Streptococcus mitis SK321: Aminosugar metabolism
Organism: Streptococcus mitis SK321
18 reactions and 27 genes.

1. N-Acetylglucosamine Kinase (ACGAMK), EC 2.7.1.59
   N-acetyl-D-glucosamine + ATP => N-acetyl-D-glucosamine 6-phosphate(2-) + ADP + H+  (cytosol)
   Rhea 17420; KEGG R01201; MetaNetX MNXR95249

2. Phosphoacetylglucosamine Mutase (ACGAMPM), EC 5.4.2.3
   N-acetyl-D-glucosamine 6-phosphate(2-) <=> N-Acetyl-D-glucosamine 1-phosphate  (cytosol)
   Genes: SMSK321_RS04640 or WP_000033110.1
   MetaNetX MNXR95250

3. UDP-N-Acetylglucosamine Diphosphorylase (UAGDP), EC 2.7.7.23
   N-Acetyl-D-glucosamine 1-phosphate + H+ + UTP => Diphosphate + UDP-N-acetyl-alpha-D-glucosamine(2-)  (cytosol)
   Genes: 585202.3.753_5_4.peg
   MetaNetX MNXR105033

4. UDP-N-acetylglucosamine 2-epimerase (UAG2E), EC 5.1.3.14
   UDP-N-acetyl-alpha-D-glucosamine(2-) <=> UDP-N-acetyl-D-mannosamine  (cytosol)
   MetaNetX MNXR55976

5. beta-1,4-N-acetylmannosaminyltransferase (UACMAMAT), EC 2.4.1.187
   UDP-N-acetyl-D-mannosamine + Undecaprenyl diphospho N-acetyl-glucosamine <=> N-Acetyl-beta-D-mannosaminyl-1,4-N-acetyl-D- glucosaminyldiphosphoundecaprenol + H+ + UDP  (cytosol)
   MetaNetX MNXR71097

6. UDP-N-Acetylglucosamine 4-Epimerase (UAG4E), EC 5.1.3.7
   UDP-N-acetyl-alpha-D-glucosamine(2-) <=> UDP-N-acetyl-D-galactosamine(2-)  (cytosol)
   Genes: SMSK321_RS07495 or WP_001156555.1 or WP_000996559.1 or SMSK321_RS08220
   MetaNetX MNXR55978

7. UDP-N-acetylglucosamine 1-carboxyvinyltransferase (EC 2.5.1.7) (UAGCVT_r)
   Phosphoenolpyruvate + UDP-N-acetyl-alpha-D-glucosamine(2-) <=> phosphate + UDP-N-acetyl-3-O-(1-carboxyvinyl)-D-glucosamine  (cytosol)
   Genes: WP_001227096.1 or SMSK321_RS08395 or SMSK321_RS05240 or WP_000411905.1
   MetaNetX MNXR55980

8. N-Acetylglucosamine-6-Phosphate Deacetylase (AGDC), EC 3.5.1.25
   N-acetyl-D-glucosamine 6-phosphate(2-) + H2O => Acetate + D-Glucosamine 6-phosphate  (cytosol)
   Genes: SMSK321_RS09255 or WP_001134547.1
   Rhea 22939; KEGG R02059; MetaNetX MNXR95528

9. Glucosamine-6-Phosphate Deaminase (G6PDA), EC 3.5.99.6
   D-Glucosamine 6-phosphate + H2O => D-Fructose 6-phosphate + Ammonium  (cytosol)
   Genes: SMSK321_RS06985 or WP_000864592.1
   Rhea 12175; KEGG R00765; MetaNetX MNXR99905

10. Glutamine-Fructose-6-Phosphate Transaminase (GF6PTA), EC 2.6.1.16
   D-Fructose 6-phosphate + L-glutamine => D-Glucosamine 6-phosphate + L-glutamate  (cytosol)
   Genes: 585202.3.1445.peg
   MetaNetX MNXR100107

11. N-acetylmannosamine 6-phosphate epimerase (AMANAPEr), EC 5.1.3.9
   N-acetyl-D-mannosamine 6-phosphate(2-) <=> N-acetyl-D-glucosamine 6-phosphate(2-)  (cytosol)
   Genes: WP_001135679.1 or SMSK321_RS07880
   MetaNetX MNXR81674

12. UDPglucosamine 4-epimerase (G4E)
   UDP-glucosamine <=> UDP-galactosamine  (cytosol)
   Genes: WP_001156555.1 or WP_000996559.1 or SMSK321_RS08220 or SMSK321_RS07495

13. UDPgalactopyranose mutase (UDPGALM), EC 5.4.99.9
   UDP-D-galactose(2-) => UDP-D-galacto-1,4-furanose  (cytosol)
   Genes: WP_000272531.1 or SMSK321_RS11455
   MetaNetX MNXR55999

14. N-Acetylneuraminate 9-Phosphate Pyruvate-Lyase (Pyruvate-Phosphorylating) (ACNAM9PL), EC 2.5.1.57
   N-acetyl-D-mannosamine 6-phosphate(2-) + H2O + Phosphoenolpyruvate => N-Acetylneuraminate 9-phosphate + phosphate  (cytosol)
   Genes: WP_000003945.1
   MetaNetX MNXR95288

15. N-acetylneuraminate synthase (ACNAMS), EC 2.5.1.56, 4.1.3.19
   N-acetyl-D-mannosamine + H2O + Phosphoenolpyruvate => N-acetylneuraminate + phosphate  (cytosol)
   Genes: WP_000003945.1
   MetaNetX MNXR26433

16. N-Acetylneuraminate lyase (ACNML), EC 4.1.3.3
   N-acetylneuraminate => N-acetyl-D-mannosamine + Pyruvate  (cytosol)
   Genes: (WP_001281488.1 or SMSK321_RS07850) or (WP_001281488.1 or SMSK321_RS07850)
   Rhea 23299; KEGG R01811; MetaNetX MNXR95296

17. N-Acetyl-D-Mannosamine Kinase (AMANK), EC 2.7.1.60
   N-acetyl-D-mannosamine + ATP => N-acetyl-D-mannosamine 6-phosphate(2-) + ADP + H+  (cytosol)
   Genes: SMSK321_RS10255 or SMSK321_RS07845
   Rhea 25256; KEGG R02705; MetaNetX MNXR95805

18. CMP Sialic Acid Synthase (CMPSAS), EC 2.7.7.43
   N-acetylneuraminate + CTP => CMP-N-acetyl-beta-neuraminate(2-) + Diphosphate  (cytosol)
   Genes: SMSK321_RS06720 or SMSK321_RS10860
   MetaNetX MNXR68555